Microbial metabolism in diverse environments - Perca flavescens (yellow perch) (part 1 of 2)
KEGG pathway pflv01120
Organism: Perca flavescens (yellow perch) (Eukaryotes > Animals > Fishes > other Teleostei)
The steps and any description are KEGG's general ones. This genome's genes are matched to them by orthology.
Class: Pathway map

[Pentose phosphate pathway (Pentose phosphate cycle) (module M00004, complete in this genome)]
1. beta-D-Glucose 6-phosphate <=> D-Glucono-1,5-lactone 6-phosphate. beta-D-Glucose 6-phosphate + NADP+ <=> D-Glucono-1,5-lactone 6-phosphate + NADPH + H+ (R02736, EC 1.1.1.363, 1.1.1.49). Catalysed by glucose-6-phosphate 1-dehydrogenase: 114558632, 114558896. Alternatively: beta-D-Glucose 6-phosphate + NAD+ <=> D-Glucono-1,5-lactone 6-phosphate + NADH + H+ (R10907, EC 1.1.1.363). Catalysed by glucose-6-phosphate 1-dehydrogenase: 114558632, 114558896.
2. D-Glucono-1,5-lactone 6-phosphate <=> 6-Phospho-D-gluconate. D-Glucono-1,5-lactone 6-phosphate + H2O <=> 6-Phospho-D-gluconate (R02035, EC 3.1.1.31). Catalysed by 6-phosphogluconolactonase: pgls (114568929).
3. 6-Phospho-D-gluconate <=> D-Ribulose 5-phosphate. 6-Phospho-D-gluconate + NADP+ <=> D-Ribulose 5-phosphate + CO2 + NADPH + H+ (R01528, EC 1.1.1.44). Catalysed by 6-phosphogluconate dehydrogenase: pgd (114558747). Alternatively: 6-Phospho-D-gluconate + NAD+ <=> D-Ribulose 5-phosphate + CO2 + NADH + H+ (R10221, EC 1.1.1.343). Catalysed by 6-phosphogluconate dehydrogenase: pgd.
4. D-Ribulose 5-phosphate <=> D-Xylulose 5-phosphate (R01529, EC 5.1.3.1). Catalysed by ribulose-phosphate 3-epimerase: rpe (114564098).
5. From the product of step 3: D-Ribulose 5-phosphate <=> D-Ribose 5-phosphate. D-Ribose 5-phosphate <=> D-Ribulose 5-phosphate (R01056, EC 5.3.1.6). Catalysed by ribose 5-phosphate isomerase A: rpia (114546745).
6. D-Ribose 5-phosphate + D-Xylulose 5-phosphate <=> Sedoheptulose 7-phosphate + D-Glyceraldehyde 3-phosphate. Sedoheptulose 7-phosphate + D-Glyceraldehyde 3-phosphate <=> D-Ribose 5-phosphate + D-Xylulose 5-phosphate (R01641, EC 2.2.1.1). Catalysed by transketolase: 114554508, tktb (114558782), tkt (114559058).
7. Sedoheptulose 7-phosphate + D-Glyceraldehyde 3-phosphate <=> D-Erythrose 4-phosphate + D-Fructose 6-phosphate (R08575, EC 2.2.1.2). Catalysed by transaldolase: taldo1 (114559914).
8. D-Erythrose 4-phosphate + D-Xylulose 5-phosphate <=> D-Fructose 6-phosphate + D-Glyceraldehyde 3-phosphate. D-Fructose 6-phosphate + D-Glyceraldehyde 3-phosphate <=> D-Erythrose 4-phosphate + D-Xylulose 5-phosphate (R01067, EC 2.2.1.1). Catalysed by transketolase: 114554508, tktb, tkt.
9. D-Fructose 6-phosphate <=> alpha-D-Glucose 6-phosphate. alpha-D-Glucose 6-phosphate <=> D-Fructose 6-phosphate (R13199, EC 5.3.1.9). Catalysed by glucose-6-phosphate isomerase: gpib (114552509), gpia (114560177).
10. alpha-D-Glucose 6-phosphate <=> beta-D-Glucose 6-phosphate (R02739, EC 5.3.1.9). Catalysed by glucose-6-phosphate isomerase: gpib, gpia.

[Reductive pentose phosphate cycle (Calvin cycle) (module M00165, partly present)]
1. CO2 + D-Ribulose 1,5-bisphosphate <=> 3-Phospho-D-glycerate. Reaction R00024. No gene is listed for this step.
2. 3-Phospho-D-glycerate <=> 3-Phospho-D-glyceroyl phosphate. ATP + 3-Phospho-D-glycerate <=> ADP + 3-Phospho-D-glyceroyl phosphate (R01512, EC 2.7.2.3). Catalysed by phosphoglycerate kinase: pgk1 (114566393).
3. 3-Phospho-D-glyceroyl phosphate <=> D-Glyceraldehyde 3-phosphate. D-Glyceraldehyde 3-phosphate + Orthophosphate + NAD+ <=> 3-Phospho-D-glyceroyl phosphate + NADH + H+ (R01061, EC 1.2.1.12). Catalysed by glyceraldehyde 3-phosphate dehydrogenase (phosphorylating): gapdh (114557509), 114567509.
4. D-Glyceraldehyde 3-phosphate <=> Glycerone phosphate (R01015, EC 5.3.1.1). Catalysed by triosephosphate isomerase (TIM): tpi1b (114557528), 114568221.
5. D-Glyceraldehyde 3-phosphate + Glycerone phosphate <=> D-Fructose 1,6-bisphosphate. D-Fructose 1,6-bisphosphate <=> Glycerone phosphate + D-Glyceraldehyde 3-phosphate (R01068, EC 4.1.2.13). Catalysed by fructose-bisphosphate aldolase, class I: aldoab (114547684), aldoca (114552431), aldob (114562532), aldocb (114566538), 114569853.
6. D-Fructose 1,6-bisphosphate <=> D-Fructose 6-phosphate. D-Fructose 1,6-bisphosphate + H2O <=> D-Fructose 6-phosphate + Orthophosphate (R00762, EC 3.1.3.11). Catalysed by fructose-1,6-bisphosphatase I: fbp2 (114555168), fbp1a (114556411), fbp1b (114570835).
7. D-Fructose 6-phosphate + D-Glyceraldehyde 3-phosphate <=> D-Erythrose 4-phosphate + D-Xylulose 5-phosphate. Reaction R01067 (114554508, tktb, tkt), as in step 8 of module M00004.
8. D-Erythrose 4-phosphate + Glycerone phosphate <=> Sedoheptulose 1,7-bisphosphate. Sedoheptulose 1,7-bisphosphate <=> Glycerone phosphate + D-Erythrose 4-phosphate (R01829, EC 4.1.2.13). Catalysed by fructose-bisphosphate aldolase, class I: aldoab, aldoca, aldob, aldocb, 114569853.
9. From the product of step 7: D-Erythrose 4-phosphate + D-Fructose 6-phosphate <=> Sedoheptulose 7-phosphate + D-Glyceraldehyde 3-phosphate. Reaction R08575 (taldo1), as in step 7 of module M00004.
10. From the product of step 8: Sedoheptulose 1,7-bisphosphate <=> Sedoheptulose 7-phosphate. Reaction R01845. No gene is listed for this step.
11. Sedoheptulose 7-phosphate + D-Glyceraldehyde 3-phosphate <=> D-Ribose 5-phosphate + D-Xylulose 5-phosphate. Reaction R01641 (114554508, tktb, tkt), as in step 6 of module M00004.
12. D-Ribose 5-phosphate <=> D-Ribulose 5-phosphate. Reaction R01056 (rpia), as in step 5 of module M00004.
13. From the product of step 11: D-Xylulose 5-phosphate <=> D-Ribulose 5-phosphate. Reaction R01529 (rpe), as in step 4 of module M00004.
14. D-Ribulose 5-phosphate <=> D-Ribulose 1,5-bisphosphate. Reaction R01523. No gene is listed for this step.

[Further reactions]
- Acetyl-CoA <=> Malonyl-CoA. ATP + Acetyl-CoA + HCO3- <=> ADP + Orthophosphate + Malonyl-CoA (R00742, EC 6.4.1.2). Catalysed by acetyl-CoA carboxylase / biotin carboxylase 2: acacb (114555987); acetyl-CoA carboxylase / biotin carboxylase 1: acaca (114567244).
- 3-Hydroxypropionyl-CoA <=> Propenoyl-CoA. 3-Hydroxypropionyl-CoA <=> Propenoyl-CoA + H2O (R03045, EC 4.2.1.17). Catalysed by enoyl-CoA hydratase: echs1 (114572132); enoyl-CoA hydratase / 3-hydroxyacyl-CoA dehydrogenase / 3,2-trans-enoyl-CoA isomerase: ehhadh (114563758); enoyl-CoA hydratase / long-chain 3-hydroxyacyl-CoA dehydrogenase: hadhab (114547202), hadhaa (114573387).
- Propanoyl-CoA <=> (S)-Methylmalonyl-CoA. ATP + Propanoyl-CoA + HCO3- <=> ADP + Orthophosphate + (S)-Methylmalonyl-CoA (R01859, EC 6.4.1.3). Catalysed by propionyl-CoA carboxylase alpha subunit: pcca (114572573); propionyl-CoA carboxylase beta subunit: pccb (114546474).
- (S)-Methylmalonyl-CoA <=> (R)-Methylmalonyl-CoA. (R)-Methylmalonyl-CoA <=> (S)-Methylmalonyl-CoA (R02765, EC 5.1.99.1). Catalysed by methylmalonyl-CoA/ethylmalonyl-CoA epimerase: mcee (114560973).
- (R)-Methylmalonyl-CoA <=> Succinyl-CoA (R00833, EC 5.4.99.2). Catalysed by methylmalonyl-CoA mutase: mmut (114573120).
- Succinate <=> Fumarate. Quinone + Succinate <=> Hydroquinone + Fumarate (R02164, EC 1.3.5.1). Catalysed by succinate dehydrogenase (ubiquinone) flavoprotein subunit: sdha (114557579); succinate dehydrogenase (ubiquinone) iron-sulfur subunit: sdhb (114553870), 114559059; succinate dehydrogenase (ubiquinone) cytochrome b560 subunit: sdhc (114565329); succinate dehydrogenase (ubiquinone) membrane anchor subunit: sdhd (114552710).
- Fumarate <=> (S)-Malate. (S)-Malate <=> Fumarate + H2O (R01082, EC 4.2.1.2). Catalysed by fumarate hydratase, class II: fh (114561406).
- Crotonoyl-CoA <=> (S)-3-Hydroxybutanoyl-CoA. (S)-3-Hydroxybutanoyl-CoA <=> Crotonoyl-CoA + H2O (R03026, EC 4.2.1.17). Catalysed by enoyl-CoA hydratase: echs1; enoyl-CoA hydratase / 3-hydroxyacyl-CoA dehydrogenase / 3,2-trans-enoyl-CoA isomerase: ehhadh; enoyl-CoA hydratase / long-chain 3-hydroxyacyl-CoA dehydrogenase: hadhab, hadhaa.
- (S)-3-Hydroxybutanoyl-CoA <=> Acetoacetyl-CoA. (S)-3-Hydroxybutanoyl-CoA + NAD+ <=> Acetoacetyl-CoA + NADH + H+ (R01975, EC 1.1.1.35). Catalysed by 3-hydroxyacyl-CoA dehydrogenase: hadh (114568568); enoyl-CoA hydratase / 3-hydroxyacyl-CoA dehydrogenase / 3,2-trans-enoyl-CoA isomerase: ehhadh.
- Acetoacetyl-CoA <=> Acetyl-CoA. 2 Acetyl-CoA <=> CoA + Acetoacetyl-CoA (R00238, EC 2.3.1.9). Catalysed by acetyl-CoA C-acetyltransferase: acat1 (114566734), acat2 (114573186).
- Pyruvate <=> Oxaloacetate. ATP + Pyruvate + HCO3- <=> ADP + Orthophosphate + Oxaloacetate (R00344, EC 6.4.1.1). Catalysed by pyruvate carboxylase: pcxb (114573896).
- Oxaloacetate <=> (S)-Malate. (S)-Malate + NAD+ <=> Oxaloacetate + NADH + H+ (R00342, EC 1.1.1.37). Catalysed by malate dehydrogenase: mdh1 (114566991), mdh1ab (114571688); malate dehydrogenase: mdh2 (114556749).
- 2-Oxoglutarate <=> Isocitrate. Isocitrate + NADP+ <=> 2-Oxoglutarate + CO2 + NADPH + H+ (R00267, EC 1.1.1.42). Catalysed by isocitrate dehydrogenase: 114557739, idh2 (114559729), idh1 (114564089).
- Isocitrate <=> cis-Aconitate. Isocitrate <=> cis-Aconitate + H2O (R01900, EC 4.2.1.3). Catalysed by aconitate hydratase: aco1 (114545501), aco2 (114548314), 114569049.
- cis-Aconitate <=> Citrate. Citrate <=> cis-Aconitate + H2O (R01325, EC 4.2.1.3). Catalysed by aconitate hydratase: aco1, aco2, 114569049.
- Citrate <=> Acetyl-CoA. ATP + Citrate + CoA <=> ADP + Orthophosphate + Acetyl-CoA + Oxaloacetate (R00352, EC 2.3.3.8). Catalysed by ATP citrate (pro-S)-lyase: aclyb (114547671), aclya (114569737).
- (2S)-Ethylmalonyl-CoA <=> (2R)-Ethylmalonyl-CoA (R09979, EC 5.1.99.1). Catalysed by methylmalonyl-CoA/ethylmalonyl-CoA epimerase: mcee.
- Oxaloacetate + Acetyl-CoA <=> Citrate. Citrate + CoA <=> Acetyl-CoA + H2O + Oxaloacetate (R00351, EC 2.3.3.1). Catalysed by citrate synthase: cs (114559135).
- Isocitrate <=> Oxalosuccinate. Isocitrate + NADP+ <=> Oxalosuccinate + NADPH + H+ (R01899, EC 1.1.1.42). Catalysed by isocitrate dehydrogenase: 114557739, idh2, idh1.
- Oxalosuccinate <=> 2-Oxoglutarate. Oxalosuccinate <=> 2-Oxoglutarate + CO2 (R00268, EC 1.1.1.42). Catalysed by isocitrate dehydrogenase: 114557739, idh2, idh1.
- 2-Oxoglutarate <=> L-Glutamate. L-Glutamate + NADP+ + H2O <=> 2-Oxoglutarate + Ammonia + NADPH + H+ (R00248, EC 1.4.1.3). Catalysed by glutamate dehydrogenase (NAD(P)+): glud1b (114547893), glud1 (114571753).
- Glutaryl-CoA <=> Crotonoyl-CoA. Glutaryl-CoA + Electron-transferring flavoprotein <=> Crotonoyl-CoA + Reduced electron-transferring flavoprotein + CO2 (R02488, EC 1.3.8.6). Catalysed by glutaryl-CoA dehydrogenase: gcdha (114546011), 114569684.
- L-2-Aminoadipate <=> 2-Oxoadipate. L-2-Aminoadipate + 2-Oxoglutarate <=> 2-Oxoadipate + L-Glutamate (R01939, EC 2.6.1.39). Catalysed by kynurenine/2-aminoadipate aminotransferase: aadat (114546135).
- Glycine <=> L-Serine. 5,10-Methylenetetrahydrofolate + Glycine + H2O <=> Tetrahydrofolate + L-Serine (R00945, EC 2.1.2.1). Catalysed by glycine hydroxymethyltransferase: shmt2 (114554497), 114558992, 114569821, shmt1 (114569971).
- L-Serine <=> Hydroxypyruvate. L-Serine + Glyoxylate <=> Hydroxypyruvate + Glycine (R00588, EC 2.6.1.45). Catalysed by alanine-glyoxylate transaminase / serine-glyoxylate transaminase / serine-pyruvate transaminase: agxta (114562070), 114566090.
- Hydroxypyruvate <=> D-Glycerate. D-Glycerate + NAD+ <=> Hydroxypyruvate + NADH + H+ (R01388, EC 1.1.1.81). Catalysed by glyoxylate/hydroxypyruvate reductase: grhpra (114563110), grhprb (114571795).
- D-Glycerate <=> 2-Phospho-D-glycerate. D-Glycerate + ATP <=> 2-Phospho-D-glycerate + ADP (R08572, EC 2.7.1.165). Catalysed by glycerate 2-kinase: glyctk (114554522).
- 2-Phospho-D-glycerate <=> Phosphoenolpyruvate. 2-Phospho-D-glycerate <=> Phosphoenolpyruvate + H2O (R00658, EC 4.2.1.11). Catalysed by enolase 1/2/3: eno1b (114554020), eno2 (114557502), eno1a (114558298), 114567734, eno3 (114574056).
- 5-Carboxy-2-pentenoyl-CoA <=> (3S)-3-Hydroxyadipyl-CoA. 5-Carboxy-2-pentenoyl-CoA + H2O <=> (3S)-3-Hydroxyadipyl-CoA (R06942, EC 4.2.1.17). Catalysed by enoyl-CoA hydratase: echs1; enoyl-CoA hydratase / 3-hydroxyacyl-CoA dehydrogenase / 3,2-trans-enoyl-CoA isomerase: ehhadh; enoyl-CoA hydratase / long-chain 3-hydroxyacyl-CoA dehydrogenase: hadhab, hadhaa.
- (3S)-3-Hydroxyadipyl-CoA <=> 3-Oxoadipyl-CoA. (3S)-3-Hydroxyadipyl-CoA + NAD+ <=> 3-Oxoadipyl-CoA + NADH + H+ (R06941, EC 1.1.1.35). Catalysed by 3-hydroxyacyl-CoA dehydrogenase: hadh; enoyl-CoA hydratase / 3-hydroxyacyl-CoA dehydrogenase / 3,2-trans-enoyl-CoA isomerase: ehhadh.
- Oxaloacetate <=> L-Aspartate. L-Aspartate + 2-Oxoglutarate <=> Oxaloacetate + L-Glutamate (R00355, EC 2.6.1.1). Catalysed by aspartate aminotransferase, cytoplasmic: got1l1 (114556412), got1 (114571840), 114572695; aspartate aminotransferase, mitochondrial: got2 (114558307).
- Pyruvate <=> L-Alanine. L-Alanine + 2-Oxoglutarate <=> Pyruvate + L-Glutamate (R00258, EC 2.6.1.2). Catalysed by alanine transaminase: si:ch211-217a12.1 (114548969), 114560977, gpt (114565272), 114565947.
- Acetate <=> Acetyl-CoA. ATP + Acetate + CoA <=> AMP + Diphosphate + Acetyl-CoA (R00235, EC 6.2.1.1). Catalysed by acetyl-CoA synthetase: acss2 (114559076), acss2l (114565372), acss1 (114572202), 114573549.
- Formate + Tetrahydrofolate <=> 10-Formyltetrahydrofolate. Tetrahydrofolate + Formate + ATP <=> ADP + Orthophosphate + 10-Formyltetrahydrofolate (R00943, EC 6.3.4.3). Catalysed by methylenetetrahydrofolate dehydrogenase (NADP+) / methenyltetrahydrofolate cyclohydrolase / formyltetrahydrofolate synthetase: mthfd1b (114546438).
- 10-Formyltetrahydrofolate <=> 5,10-Methenyltetrahydrofolate. 5,10-Methenyltetrahydrofolate + H2O <=> 10-Formyltetrahydrofolate + H+ (R01655, EC 3.5.4.9). Catalysed by methylenetetrahydrofolate dehydrogenase (NADP+) / methenyltetrahydrofolate cyclohydrolase / formyltetrahydrofolate synthetase: mthfd1b.
- 5,10-Methenyltetrahydrofolate <=> 5,10-Methylenetetrahydrofolate. 5,10-Methylenetetrahydrofolate + NADP+ <=> 5,10-Methenyltetrahydrofolate + NADPH (R01220, EC 1.5.1.5). Catalysed by methylenetetrahydrofolate dehydrogenase (NADP+) / methenyltetrahydrofolate cyclohydrolase / formyltetrahydrofolate synthetase: mthfd1b.
- (2R)-3-Sulfolactate <=> 3-Sulfopyruvate. (2R)-3-Sulfolactate + NAD+ <=> 3-Sulfopyruvate + NADH + H+ (R07136, EC 1.1.1.37). Catalysed by malate dehydrogenase: mdh1, mdh1ab; malate dehydrogenase: mdh2.
- 3-Oxopropanoate <=> Acetyl-CoA. 3-Oxopropanoate + CoA + NAD+ <=> Acetyl-CoA + CO2 + NADH + H+ (R00705, EC 1.2.1.18, 1.2.1.27). Catalysed by malonate-semialdehyde dehydrogenase (acetylating) / methylmalonate-semialdehyde dehydrogenase: aldh6a1 (114546371), 114573074.
- 3-Oxopropanoate <=> Acetyl-CoA. 3-Oxopropanoate + CoA + NADP+ <=> Acetyl-CoA + CO2 + NADPH + H+ (R00706, EC 1.2.1.18). Catalysed by malonate-semialdehyde dehydrogenase (acetylating) / methylmalonate-semialdehyde dehydrogenase: aldh6a1, 114573074.
- Glycerone <=> Glycerone phosphate. ATP + Glycerone <=> ADP + Glycerone phosphate (R01011, EC 2.7.1.29). Catalysed by triose/dihydroxyacetone kinase / FAD-AMP lyase (cyclizing): tkfc (114573915).
- D-Fructose 6-phosphate <=> D-Fructose 1,6-bisphosphate. ATP + D-Fructose 6-phosphate <=> ADP + D-Fructose 1,6-bisphosphate (R00756, EC 2.7.1.11). Catalysed by 6-phosphofructokinase 1: pfkpa (114549495), pfkmb (114553886), 114559464, pfkla (114563711), 114565617.
- (S)-Malate <=> Pyruvate + CO2. (S)-Malate + NADP+ <=> Pyruvate + CO2 + NADPH + H+ (R00216, EC 1.1.1.40). Catalysed by malate dehydrogenase (oxaloacetate-decarboxylating)(NADP+): me1 (114556522), me3 (114563752).
- Sulfate <=> Adenylyl sulfate. ATP + Sulfate <=> Diphosphate + Adenylyl sulfate (R00529, EC 2.7.7.4). Catalysed by 3'-phosphoadenosine 5'-phosphosulfate synthase: papss1 (114571531), 114572443.
- Adenylyl sulfate <=> 3'-Phosphoadenylyl sulfate. ATP + Adenylyl sulfate <=> ADP + 3'-Phosphoadenylyl sulfate (R00509, EC 2.7.1.25). Catalysed by 3'-phosphoadenosine 5'-phosphosulfate synthase: papss1, 114572443.
- Acetaldehyde <=> Acetate. Acetaldehyde + NAD+ + H2O <=> Acetate + NADH + H+ (R00710, EC 1.2.1.3). Catalysed by aldehyde dehydrogenase (NAD+): 114552712, 114553232, aldh2 (114556981), aldh3a2b (114567257), aldh16a1 (114569270); aldehyde dehydrogenase family 9 member A1: aldh9a1b (114564803), 114567870; aldehyde dehydrogenase family 7 member A1: aldh7a1 (114561474).
- Acetaldehyde <=> Acetate. Acetaldehyde + NADP+ + H2O <=> Acetate + NADPH + H+ (R00711, EC 1.2.1.5). Catalysed by aldehyde dehydrogenase (NAD(P)+): aldh3b4 (114555764), aldh3b1 (114569914).
- Ethylene oxide <=> Ethylene glycol. Ethylene oxide + H2O <=> Ethylene glycol (R05842, EC 3.3.2.10). Catalysed by soluble epoxide hydrolase / lipid-phosphate phosphatase: ephx2 (114571310).
- Glycolate <=> Glyoxylate. Glycolate + NADP+ <=> Glyoxylate + NADPH + H+ (R00465, EC 1.1.1.79). Catalysed by glyoxylate/hydroxypyruvate reductase: grhpra, grhprb.
- Glycolate <=> Glyoxylate. Glycolate + Oxygen <=> Glyoxylate + Hydrogen peroxide (R00475, EC 1.1.3.15). Catalysed by (S)-2-hydroxy-acid oxidase: hao2 (114564377).
- Succinate <=> Succinyl-CoA. ITP + Succinate + CoA <=> IDP + Orthophosphate + Succinyl-CoA (R00727, EC 6.2.1.4). Catalysed by succinyl-CoA synthetase alpha subunit: suclg1 (114568902); succinyl-CoA synthetase beta subunit: sucla2 (114551573), suclg2 (114554136).
- Fumarate + Acetoacetate <=> 4-Fumarylacetoacetate. Acetoacetate + Fumarate <=> 4-Fumarylacetoacetate + H2O (R01364, EC 3.7.1.2). Catalysed by fumarylacetoacetase: fah (114557374).
- Pyruvate <=> Phosphoenolpyruvate. ATP + Pyruvate <=> ADP + Phosphoenolpyruvate (R00200, EC 2.7.1.40). Catalysed by pyruvate kinase: pkma (114552225), pklr (114556970), pkmb (114559755).
- Pyruvate <=> Acetyl-CoA. Pyruvate + CoA + NAD+ <=> Acetyl-CoA + CO2 + NADH + H+ (R00209, EC 1.2.1.104). Catalysed by pyruvate dehydrogenase E1 component subunit alpha: pdha1b (114549240), pdha1a (114566827); pyruvate dehydrogenase E1 component subunit beta: pdhb (114554098); dihydrolipoyl dehydrogenase: dld (114559619); pyruvate dehydrogenase E2 component (dihydrolipoyllysine-residue acetyltransferase): dlat (114566487).
- Succinate semialdehyde <=> Succinate. Succinate semialdehyde + NAD+ + H2O <=> Succinate + NADH + H+ (R00713, EC 1.2.1.24). Catalysed by succinate-semialdehyde dehydrogenase: aldh5a1 (114557009).
- Oxaloacetate <=> Phosphoenolpyruvate. GTP + Oxaloacetate <=> GDP + Phosphoenolpyruvate + CO2 (R00431, EC 4.1.1.32). Catalysed by phosphoenolpyruvate carboxykinase (GTP): pck2 (114548854), pck1 (114554575).
- Oxaloacetate <=> Phosphoenolpyruvate. ITP + Oxaloacetate <=> IDP + Phosphoenolpyruvate + CO2 (R00726, EC 4.1.1.32). Catalysed by phosphoenolpyruvate carboxykinase (GTP): pck2, pck1.
- L-Glutamate <=> 2-Oxoglutarate. L-Glutamate + NAD+ + H2O <=> 2-Oxoglutarate + Ammonia + NADH + H+ (R00243, EC 1.4.1.3). Catalysed by glutamate dehydrogenase (NAD(P)+): glud1b, glud1.
